One subsystem of Clostridium_perfringens_ATCC_13124_SEED_model (Waschina/gapseqEval), a genome-scale metabolic model of Clostridium perfringens ATCC 13124: 9 reactions and 7 genes.
The model file names no subsystems; reactions are grouped by the subsystem or pathway that their identifiers have in BiGG, VMH, KEGG or MetaCyc, so a group may be only a fragment of its pathway.

1. CoA:apo-[acyl-carrier-protein] pantetheinephosphotransferase, EC 2.7.8.-, 2.7.8.7
   CoA + apo-ACP <-> Adenosine 3-5-bisphosphate + ACP  (cytosol_0)
   Genes: fig|195103.10.peg.2207

2. ATP:pantothenate 4'-phosphotransferase, EC 2.7.1.33
   ATP + PAN <-> ADP + H+ + 4-phosphopantothenate  (cytosol_0)
   Genes: fig|195103.10.peg.2672

3. 4 Phosphopantothenate L cysteine ligase, EC 6.3.2.5
   CTP + L-Cysteine + 4-phosphopantothenate -> PPi + CMP + 2 H+ + (R)-4'-Phosphopantothenoyl-L-cysteine  (cytosol_0)
   Genes: fig|195103.10.peg.1944

4. N-[(R)-4'-Phosphopantothenoyl]-L-cysteine carboxy-lyase, EC 4.1.1.36
   H+ + (R)-4'-Phosphopantothenoyl-L-cysteine -> CO2 + Phosphopantetheine  (cytosol_0)
   Genes: fig|195103.10.peg.1944 and fig|195103.10.peg.1944

5. ATP:pantetheine-4'-phosphate adenylyltransferase, EC 2.7.7.3
   ATP + Phosphopantetheine <-> PPi + Dephospho-CoA  (cytosol_0)
   Genes: fig|195103.10.peg.1927

6. ATP:dephospho-CoA 3'-phosphotransferase, EC 2.7.1.24
   ATP + Dephospho-CoA -> ADP + CoA + H+  (cytosol_0)
   Genes: fig|195103.10.peg.2188

7. 4 Phosphopantothenate L cysteine ligase, EC 6.3.2.5, 6.3.2.51
   ATP + L-Cysteine + 4-phosphopantothenate -> PPi + AMP + 2 H+ + (R)-4'-Phosphopantothenoyl-L-cysteine  (cytosol_0)
   Genes: fig|195103.10.peg.1944

8. Pantoate NADP plus 2 oxidoreductase, EC 1.1.1.169
   NADP + Pantoate <-> NADPH + H+ + 2-Dehydropantoate  (cytosol_0)
   Genes: fig|195103.10.peg.760 or fig|195103.10.peg.760

9. 5 10 Methylenetetrahydrofolate 3 methyl 2 oxobutanoate hydroxymethyltransferase, EC 2.1.2.11
   H2O + 3-Methyl-2-oxobutanoate + 5-10-Methylenetetrahydrofolate <-> Tetrahydrofolate + 2-Dehydropantoate  (cytosol_0)
   Genes: fig|195103.10.peg.652

Subsystem: Pantothenate and CoA biosynthesis